# Cardiolipin Biosynthesis CL(18:0/22:5(7Z,10Z,13Z,16Z,19Z)/22:6(4Z,7Z,10Z,13Z,16Z,19Z)/22:5(4Z,7Z,10Z,13Z,16Z)) (SMP0093847, PW094868)

Organism: Rattus norvegicus
Category: Metabolic

## Summary
Cardiolipin (CL) is an important component of the inner mitochondrial membrane where it constitutes about 20% of the total lipid composition. It is essential for the optimal function of numerous enzymes that are involved in mitochondrial energy metabolism (Wikipedia). Cardiolipin biosynthesis occurs mainly in the mitochondria, but there also exists an alternative synthesis route for CDP-diacylglycerol that takes place in the endoplasmic reticulum. This second route may supplement this pathway. All membrane-localized enzymes are coloured dark green in the image. First, dihydroxyacetone phosphate (or glycerone phosphate) from glycolysis is used by the cytosolic enzyme glycerol-3-phosphate dehydrogenase [NAD(+)] to synthesize sn-glycerol 3-phosphate. Second, the mitochondrial outer membrane enzyme glycerol-3-phosphate acyltransferase esterifies an acyl-group to the sn-1 position of sn-glycerol 3-phosphate to form 1-acyl-sn-glycerol 3-phosphate (lysophosphatidic acid or LPA). Third, the enzyme 1-acyl-sn-glycerol-3-phosphate acyltransferase converts LPA into phosphatidic acid (PA or 1,2-diacyl-sn-glycerol 3-phosphate) by esterifying an acyl-group to the sn-2 position of the glycerol backbone. PA is then transferred to the inner mitochondrial membrane to continue cardiolipin synthesis. Fourth, magnesium-dependent phosphatidate cytidylyltransferase catalyzes the conversion of PA into CDP-diacylglycerol. Fifth, CDP-diacylglycerol--glycerol-3-phosphate 3-phosphatidyltransferase synthesizes phosphatidylglycerophosphate (PGP). Sixth, phosphatidylglycerophosphatase and protein-tyrosine phosphatase dephosphorylates PGP to form phosphatidylglycerol (PG). Last, cardiolipin synthase catalyzes the synthesis of cardiolipin by transferring a phosphatidyl group from a second CDP-diacylglycerol to PG. It requires a divalent metal cation cofactor.

## Reactions and transport
1. NADH + Dihydroxyacetone phosphate + Hydrogen Ion => NAD + Glycerol 3-phosphate; enzyme: Glycerol-3-phosphate dehydrogenase [NAD(+)], cytoplasmic (Gpd1l)
2. Stearoyl-CoA + Glycerol 3-phosphate => Coenzyme A + LPA(18:0/0:0); enzyme: Glycerol-3-phosphate acyltransferase 2, mitochondrial (Gpat2)
3. Clupanodonoyl-CoA + LPA(18:0/0:0) => Coenzyme A + PA(18:0/22:5(7Z,10Z,13Z,16Z,19Z)); enzyme: 1-acylglycerol-3-phosphate O-acyltransferase 1
4. Transport: PA(18:0/22:5(7Z,10Z,13Z,16Z,19Z)) [Mitochondrial Outer Membrane] => PA(18:0/22:5(7Z,10Z,13Z,16Z,19Z)) [Mitochondrial Inner Membrane]
5. PA(18:0/22:5(7Z,10Z,13Z,16Z,19Z)) + Cytidine triphosphate => CDP-DG(18:0/22:5(7Z,10Z,13Z,16Z,19Z)) + Pyrophosphate; enzyme: Phosphatidate cytidylyltransferase (Cds2); EC 2.7.7.41
6. CDP-DG(18:0/22:5(7Z,10Z,13Z,16Z,19Z)) + Glycerol 3-phosphate => Cytidine monophosphate + PGP(18:0/22:5(7Z,10Z,13Z,16Z,19Z)); enzyme: CDP-diacylglycerol--glycerol-3-phosphate 3-phosphatidyltransferase (Pgs1); EC 2.7.8.5
7. Water + PGP(18:0/22:5(7Z,10Z,13Z,16Z,19Z)) => PG(18:0/22:5(7Z,10Z,13Z,16Z,19Z)) + Phosphate; enzyme: Phosphatidylglycerophosphatase and protein-tyrosine phosphatase 1 (Ptpmt1)
8. PG(18:0/22:5(7Z,10Z,13Z,16Z,19Z)) + CDP-DG(22:6(4Z,7Z,10Z,13Z,16Z,19Z)/22:5(4Z,7Z,10Z,13Z,16Z)) => Cytidine monophosphate + CL(18:0/22:5(7Z,10Z,13Z,16Z,19Z)/22:6(4Z,7Z,10Z,13Z,16Z,19Z)/22:5(4Z,7Z,10Z,13Z,16Z)); enzyme: Cardiolipin synthase (CMP-forming) (Crls1)

## Linked pathways
Glycolysis via Dihydroxyacetone phosphate

## Proteins
Phosphatidate cytidylyltransferase (Cds2, G3V8W2); Phosphatidylglycerophosphatase and protein-tyrosine phosphatase 1 (Ptpmt1, G3V7B6); CDP-diacylglycerol--glycerol-3-phosphate 3-phosphatidyltransferase (Pgs1, D4A5W8); Cardiolipin synthase (CMP-forming) (Crls1, Q5U2V5); Glycerol-3-phosphate dehydrogenase [NAD(+)] (Gpd1l, D3ZAP9); Glycerol-3-phosphate acyltransferase 2, mitochondrial (Gpat2, D3ZI76); 1-acylglycerol-3-phosphate O-acyltransferase 1

## Metabolites
CDP-DG(18:0/22:5(7Z,10Z,13Z,16Z,19Z)); CDP-DG(22:6(4Z,7Z,10Z,13Z,16Z,19Z)/22:5(4Z,7Z,10Z,13Z,16Z)); CL(18:0/22:5(7Z,10Z,13Z,16Z,19Z)/22:6(4Z,7Z,10Z,13Z,16Z,19Z)/22:5(4Z,7Z,10Z,13Z,16Z)); Clupanodonoyl-CoA; Coenzyme A; Cytidine monophosphate; Cytidine triphosphate; Dihydroxyacetone phosphate; Glycerol 3-phosphate; Hydrogen Ion; LPA(18:0/0:0); NAD; NADH; PA(18:0/22:5(7Z,10Z,13Z,16Z,19Z)); PG(18:0/22:5(7Z,10Z,13Z,16Z,19Z)); PGP(18:0/22:5(7Z,10Z,13Z,16Z,19Z)); Phosphate; Pyrophosphate; Stearoyl-CoA; Water